Path2Models BMID000000140312: Reactions with no subsystem (part 2 of 4)
Organism: Brachyspira hyodysenteriae (strain ATCC 49526 / WA1)
524 reactions and 280 genes.

- H(+) + NADH(2-) + (5-hydroxyindol-3-yl)acetaldehyde ⇌ NAD(+) + 5-hydroxytryptophol in the intracellular. MNXR21032_i (EC 1.1.1.1), encoded by MetaCyc_GJI7_1510_MONOMER or MetaCyc_GJI7_1609_MONOMER or MetaCyc_GJI7_1757_MONOMER.
- H(+) + NADH(2-) + a trans-octadec-2-enoyl-[acp] ⇌ a stearoyl-[acp] + NAD(+) in the intracellular. MNXR23934_i (EC 1.3.1.9), no gene assigned.
- H2O + a stearoyl-[acp] ⇌ H(+) + stearate + holo-[acyl-carrier protein] in the intracellular. MNXR63775_i (EC 3.1.2.14), no gene assigned.
- a cis-delta19-C38:1-[acp] + a malonyl-[acp] ⇌ a cis-delta21-3-oxo-C40:1-[acp] + CO(2) + holo-[acyl-carrier protein] in the intracellular. MNXR64018_i (EC 2.3.1.41), encoded by MetaCyc_GJI7_1577_MONOMER.
- CO(2) + a 3-oxo-dodecanoyl-[acp] + holo-[acyl-carrier protein] ⇌ a decanoyl-[acp] + a malonyl-[acp] in the intracellular. MNXR37883_i (EC 2.3.1.41), encoded by MetaCyc_GJI7_1577_MONOMER.
- H(+) + a decanoyl-[acp] + malonyl-CoA ⇌ CoA + CO(2) + a 3-oxo-dodecanoyl-[acp] in the intracellular. MNXR63795_i (EC 2.3.1.41), encoded by MetaCyc_GJI7_1577_MONOMER.
- H(+) + NADPH + a 3-oxo-dodecanoyl-[acp] ⇌ a (R)-3-hydroxydodecanoyl-[acp] + NADP(+) in the intracellular. MNXR23874_i (EC 1.1.1.100), no gene assigned.
- H2O + a trans dodec-2-enoyl-[acp] ⇌ a (R)-3-hydroxydodecanoyl-[acp] in the intracellular. MNXR23875_i (EC 4.2.1.59), no gene assigned.
- H(+) + NADPH + beta-D-fructofuranose 6-phosphate(2-) ⇌ NADP(+) + D-mannitol 1-phosphate in the intracellular. MNXR62397_i (EC 1.1.1.-), encoded by MetaCyc_GJI7_2227_MONOMER.
- H(+) + NADH(2-) + beta-D-fructofuranose 6-phosphate(2-) ⇌ NAD(+) + D-mannitol 1-phosphate in the intracellular. MNXR37190_i (EC 1.1.1.17), no gene assigned.
- H(+) + NADH(2-) + 3-dehydrocholate ⇌ isocholate + NAD(+) in the intracellular. MNXR21503_i, no gene assigned.
- H(+) + NADH(2-) + D-tagaturonate ⇌ D-altronate + NAD(+) in the intracellular. MNXR4977_i (EC 1.1.1.58), encoded by MetaCyc_GJI7_2227_MONOMER.
- H(+) + NADH(2-) + a [glycine-cleavage complex H protein] N6-lipoyl-L-lysine ⇌ a [glycine-cleavage complex H protein] N6-dihydrolipoyl-L-lysine + NAD(+) in the intracellular. MNXR23378_i (EC 1.8.1.4), no gene assigned.
- a [glycine-cleavage complex H protein] N6-aminomethyldihydrolipoyl-L-lysine + (6S)-5,6,7,8-tetrahydrofolate ⇌ a [glycine-cleavage complex H protein] N6-dihydrolipoyl-L-lysine + NH4(+) + (6R)-5,10-methylenetetrahydrofolate in the intracellular. MNXR20390_i (EC 2.1.2.10), no gene assigned.
- (6R)-5,10-methylenetetrahydrofolate + H2O ⇌ formaldehyde + (6S)-5,6,7,8-tetrahydrofolate in the intracellular. R09093, no gene assigned. KEGG R09093.
- 2 H2O + formaldehyde ⇌ methanol + hydrogen peroxide in the intracellular. methanol:hydrogen-peroxide oxidoreductase (EC 1.11.1.21, 1.11.1.6, 1.11.1.7), encoded by BHWA1_00919. KEGG R00602.
- methanol + peptidyl-glutamate ⇌ a protein-L-glutamate--O5-methyl-ester + H2O in the intracellular. MNXR62022_i (EC 3.1.1.61), encoded by MetaCyc_GJI7_492_MONOMER.
- S-adenosyl-L-methionine + peptidyl-glutamate ⇌ a protein-L-glutamate--O5-methyl-ester + S-adenosyl-L-homocysteine in the intracellular. MNXR61903_i (EC 2.1.1.80), encoded by MetaCyc_GJI7_490_MONOMER or MetaCyc_GJI7_1329_MONOMER.
- H(+) + S-adenosyl-L-homocysteine + tRNA containing 5-methylaminomethyl-2-thiouridylate ⇌ S-adenosyl-L-methionine + a tRNA containing 5-aminomethyl-2-thiouridine in the intracellular. S-adenosyl-L-methionine:tRNA 5-methylaminomethyl-2-thiouridine methyltransferase (EC 2.1.1.61), encoded by MetaCyc_GJI7_2598_MONOMER. KEGG R00601.
- H(+) + S-adenosyl-L-homocysteine + a [protein]-N5-methyl-L-glutamine ⇌ S-adenosyl-L-methionine + a [protein]-L-glutamine in the intracellular. MNXR24116_i, encoded by MetaCyc_GJI7_2084_MONOMER.
- H2O + a [protein]-L-glutamine ⇌ NH4(+) + peptidyl-glutamate in the intracellular. MNXR61902_i (EC 3.5.1.44), encoded by MetaCyc_GJI7_492_MONOMER.
- H2O + cystathionine ⇌ homocysteine zwitterion + NH4(+) + pyruvate in the intracellular. Cystathionine L-homocysteine-lyase (deaminating) (EC 4.4.1.8), encoded by BHWA1_00840. KEGG R01285.
- 2 H(+) + H2O + dioxygen + 4-Imidazolone-5-propanoate ⇌ NH4(+) + formate + 4-oxoglutaramate in the intracellular. MNXR63351_i, no gene assigned.
- H(+) + N(2)-formyl-N(1)-(5-phospho-D-ribosyl)glycinamide(2-) + ADP + phosphate ⇌ ATP + formate + N(1)-(5-phospho-D-ribosyl)glycinamide(1-) in the intracellular. glycinamide ribonucleotide transformylase (EC 2.1.2.-), encoded by MetaCyc_GJI7_1436_MONOMER. KEGG R06974.
- H2O + formyl-isoglutamine ⇌ formate + L-isoglutamine in the intracellular. MNXR22864_i, no gene assigned.
- an N-formyl-L-methionyl-tRNAmet + H2O ⇌ a L-methionylaminoacyl-tRNA + formate in the intracellular. MNXR19949_i (EC 3.5.1.27), encoded by MetaCyc_GJI7_845_MONOMER.
- ADP + an N10-formyl-tetrahydrofolate + phosphate ⇌ a tetrahydrofolate-glutamate + ATP + formate in the intracellular. MNXR22734_i (EC 6.3.4.3), encoded by MetaCyc_GJI7_2373_MONOMER.
- 3 H(+) + 5'-deoxyadenosine + formate + L-methionine zwitterion + 4-amino-2-methyl-5-phosphonatomethylpyrimidine(2-) + carbon monoxide ⇌ S-adenosyl-L-methionine + 5-amino-1-(5-phosphonato-D-ribosyl)imidazol-3-ium in the intracellular. MNXR57577_i (EC 4.1.99.17), no gene assigned.
- H(+) + biotin + 2 5'-deoxyadenosine + 2 L-methionine zwitterion + an unsulfurated sulfur acceptor ⇌ dethiobiotin(1-) + 2 S-adenosyl-L-methionine + S-sulfanyl-[acceptor] in the intracellular. MNXR49040_i (EC 2.8.1.6), encoded by MetaCyc_GJI7_56_MONOMER or MetaCyc_GJI7_2049_MONOMER.
- H(+) + DNA-6-Methyl-Amino-Purines + S-adenosyl-L-homocysteine ⇌ DNA-Adenines + S-adenosyl-L-methionine in the intracellular. R02961 (EC 2.1.1.72), encoded by MetaCyc_GJI7_702_MONOMER. KEGG R02961.
- H(+) + S-adenosyl-L-homocysteine + a DNA-N4-methylcytosine ⇌ DNA-Cytosines + S-adenosyl-L-methionine in the intracellular. MNXR61481_i (EC 2.1.1.113), encoded by MetaCyc_GJI7_702_MONOMER.
- S-adenosyl-L-homocysteine + a methylated ribosomal protein L11 ⇌ S-adenosyl-L-methionine + a non-methylated ribosomal protein L11 in the intracellular. MNXR24277_i, encoded by MetaCyc_GJI7_1067_MONOMER.
- 5'-deoxy-5'-fluoroadenosine + L-methionine zwitterion ⇌ S-adenosyl-L-methionine + fluoride in the intracellular. S-adenosyl-L-methionine:fluoride adenosyltransferase (EC 2.5.1.63), encoded by MetaCyc_GJI7_730_MONOMER. KEGG R09637.
- S-adenosyl-L-homocysteine + N7-methylguanine46 in tRNA ⇌ guanine46 in tRNA + S-adenosyl-L-methionine in the intracellular. MNXR24845_i (EC 2.1.1.33), encoded by MetaCyc_GJI7_1656_MONOMER.
- H(+) + S-adenosyl-L-homocysteine + N1-methylguanine9 in tRNA ⇌ guanine9 in tRNA + S-adenosyl-L-methionine in the intracellular. MNXR57541_i (EC 2.1.1.221), encoded by MetaCyc_GJI7_1917_MONOMER.
- H(+) + S-adenosyl-L-homocysteine + N1-methylguanine37 in tRNA ⇌ guanine37 in tRNA + S-adenosyl-L-methionine in the intracellular. MNXR57540_i (EC 2.1.1.228), encoded by MetaCyc_GJI7_1917_MONOMER.
- a tetrahydrofolate-glutamate + ATP + L-glutamate ⇌ a tetrahydrofolate-glutamate + ADP + phosphate in the intracellular. MNXR37108_i (EC 6.3.2.17), encoded by MetaCyc_GJI7_154_MONOMER.
- H(+) + NH4(+) ⇌ NH4(+) in the intracellular. MNXR24226_i, no gene assigned.
- H(+) + 3-amino-L-alanine + H2O ⇌ 2 NH4(+) + pyruvate in the intracellular. 2,3-diaminopropanoate ammonia-lyase (adding water; pyruvate-forming) (EC 4.3.1.15), encoded by MetaCyc_GJI7_66_MONOMER. KEGG R00195.
- 3 H(+) + NH4(+) + 2 reduced ferredoxin + 2-oxoglutarate ⇌ 2 oxidized ferredoxin + H2O + L-glutamate in the intracellular. L-glutamate:ferredoxin oxidoreductase (deaminating) (EC 1.4.7.1), encoded by MetaCyc_GJI7_1218_MONOMER. KEGG R10086.
- 2 H(+) + reduced ferredoxin ⇌ oxidized ferredoxin + H2 in the intracellular. hydrogen:ferredoxin oxidoreductase (EC 1.12.7.2, 1.12.99.-), encoded by MetaCyc_GJI7_2487_MONOMER. KEGG R00019.
- 5 H(+) + NADH(2-) + 2 reduced ferredoxin ⇌ 2 oxidized ferredoxin + NAD(+) + 2 H2 in the intracellular. hydrogen:NAD+, ferredoxin oxidoreductase (EC 1.12.1.4), encoded by MetaCyc_GJI7_2487_MONOMER. KEGG R09508.
- (-)-ureidoglycolate + NAD(+) ⇌ oxalurate + NADH(2-) + H(+) in the intracellular. RXN0-7024, encoded by MetaCyc_GJI7_1636_MONOMER.
- NADH(2-) + H2O ⇌ (6R)-6beta-hydroxy-1,4,5,6-tetrahydronicotinamide adenine dinucleotide in the intracellular. MNXR22349_i, no gene assigned.
- NADH(2-) + H2O ⇌ (6S)-6beta-hydroxy-1,4,5,6-tetrahydronicotinamide adenine dinucleotide in the intracellular. MNXR22348_i, no gene assigned.
- 2 H(+) + NADH(2-) + urate ⇌ 9H-xanthine + H2O + NAD(+) in the intracellular. MNXR26379_i (EC 1.17.1.4), encoded by MetaCyc_GJI7_62_MONOMER.
- H2O + fluoroacetaldehyde + NAD(+) ⇌ 2 H(+) + NADH(2-) + fluoroacetate in the intracellular. fluoroacetaldehyde:NAD+ oxidoreductase (EC 1.2.1.69), no gene assigned. KEGG R07156.
- H(+) + NADH(2-) + 3-methylbutanal ⇌ isoamylol + NAD(+) in the intracellular. 3-Methylbutanol:NAD(P) oxidoreductase (EC 1.1.1.1, 1.1.1.265), encoded by MetaCyc_GJI7_1510_MONOMER or MetaCyc_GJI7_1609_MONOMER or MetaCyc_GJI7_1757_MONOMER. KEGG R05685.
- H(+) + NADH(2-) + 3-methoxy-4-hydroxyphenylglycolaldehyde ⇌ 3-methoxy-4-hydroxyphenylglycol + NAD(+) in the intracellular. MNXR21100_i (EC 1.1.1.1), encoded by MetaCyc_GJI7_1510_MONOMER or MetaCyc_GJI7_1609_MONOMER or MetaCyc_GJI7_1757_MONOMER.
- H(+) + NADH(2-) + a trans hexadecenoyl-[acp] ⇌ a palmitoyl-[acp] + NAD(+) in the intracellular. MNXR23954_i (EC 1.3.1.9), no gene assigned.
- 1-palmitoyl-sn-glycerol 3-phosphate + a palmitoyl-[acp] ⇌ dipalmitoyl phosphatidate + holo-[acyl-carrier protein] in the intracellular. MNXR38007_i (EC 2.3.1.51), no gene assigned.
- CO(2) + a 3-oxo-decanoyl-[acp] + holo-[acyl-carrier protein] ⇌ an octanoyl-[acp] + a malonyl-[acp] in the intracellular. MNXR37882_i (EC 2.3.1.41), no gene assigned.
- H(+) + an octanoyl-[acp] + malonyl-CoA ⇌ CoA + CO(2) + a 3-oxo-decanoyl-[acp] in the intracellular. MNXR63794_i (EC 2.3.1.41), encoded by MetaCyc_GJI7_1577_MONOMER.
- H(+) + NADPH + a 3-oxo-decanoyl-[acp] ⇌ NADP(+) + an (R)-3-hydroxydecanoyl-[acp] in the intracellular. MNXR23871_i (EC 1.1.1.100), no gene assigned.
- H2O + a trans-Δ2-decenoyl-[acp] ⇌ an (R)-3-hydroxydecanoyl-[acp] in the intracellular. MNXR20342_i (EC 4.2.1.59), no gene assigned.
- H(+) + NADPH + a 3-oxo-myristoyl-[acp] ⇌ NADP(+) + an (3R)-3-hydroxymyristoyl-[acp] in the intracellular. MNXR23878_i (EC 1.1.1.100), no gene assigned.
- H2O + a trans tetradec-2-enoyl-[acp] ⇌ an (3R)-3-hydroxymyristoyl-[acp] in the intracellular. MNXR23879_i (EC 4.2.1.59), encoded by MetaCyc_GJI7_2142_MONOMER.
- H(+) + UDP-2,3-bis(3-hydroxytetradecanoyl)-D-glucosamine(2-) + holo-[acyl-carrier protein] ⇌ UDP-3-O-[(3R)-3-hydroxytetradecanoyl]-D-glucosamine(1-) + an (3R)-3-hydroxymyristoyl-[acp] in the intracellular. MNXR38093_i (EC 2.3.1.191), encoded by MetaCyc_GJI7_1369_MONOMER.
- H(+) + CoA-disulfide + NADPH ⇌ 2 CoA + NADP(+) in the intracellular. CoA:NADP+ oxidoreductase (EC 1.8.1.14), encoded by MetaCyc_GJI7_2005_MONOMER. KEGG R07175.
- H(+) + plastoquinone-9 + NADPH ⇌ plastoquinol-9 + NADP(+) in the intracellular. MNXR62581_i (EC 1.6.5.2), encoded by MetaCyc_GJI7_1494_MONOMER.
- H(+) + NADPH + a 3-oxo-octanoyl-[acp] ⇌ a (R)-3-hydroxyoctanoyl-[acp] + NADP(+) in the intracellular. MNXR23868_i (EC 1.1.1.100), no gene assigned.
- H2O + a trans oct-2-enoyl-[acp] ⇌ a (R)-3-hydroxyoctanoyl-[acp] in the intracellular. MNXR20007_i (EC 4.2.1.59), no gene assigned.
- H(+) + NADPH + an acetoacetyl-[acp] ⇌ NADP(+) + a (R)-3-hydroxybutanoyl-[acp] in the intracellular. MNXR23861_i (EC 1.1.1.100), no gene assigned.
- H2O + a crotonyl-[acp] ⇌ a (R)-3-hydroxybutanoyl-[acp] in the intracellular. MNXR20006_i (EC 4.2.1.59), no gene assigned.
- H(+) + oxalatosuccinate(3-) + NADPH ⇌ D-threo-isocitrate(3-) + NADP(+) in the intracellular. MNXR5632_i (EC 1.1.1.-, 1.1.1.42), no gene assigned.
- H2O + cis-aconitate(3-) ⇌ D-threo-isocitrate(3-) in the intracellular. MNXR444_i (EC 4.2.1.3), encoded by MetaCyc_GJI7_1038_MONOMER.
- a (1'-hydroxy-3',5'-dioxo-2'-(3''-oxobutanoyl)cyclohexyl)-3,5-dioxohexanethioate-[PKS-acp] + NADPH ⇌ a (1',5'-dihydroxy-3'-oxo-2'-(3''-oxobutanoyl)cyclohexyl)-3,5-dioxohexanethioate-[PKS-acp] + NADP(+) in the intracellular. MNXR24381_i (EC 1.3.1.-), encoded by MetaCyc_GJI7_653_MONOMER or MetaCyc_GJI7_831_MONOMER or MetaCyc_GJI7_1600_MONOMER or MetaCyc_GJI7_1954_MONOMER or MetaCyc_GJI7_2610_MONOMER.
- H(+) + NADPH + acetoacetyl-CoA ⇌ (R)-3-hydroxybutanoyl-CoA(4-) + NADP(+) in the intracellular. MNXR63284_i (EC 1.1.1.36), encoded by MetaCyc_GJI7_2628_MONOMER.
- H(+) + a 2(R)-hydroperoxy fatty acid ⇌ CO(2) + H2O + fatty aldehyde in the intracellular. MNXR63219_i, no gene assigned.
- H2O + fatty aldehyde + NAD(+) ⇌ 2 H(+) + NADH(2-) + a straight chain 2,3,4-saturated fatty acid in the intracellular. MNXR64148_i (EC 1.2.1.-), no gene assigned.
- diphosphate(3-) + AMP + a straight chain 2,3,4-saturated fatty acyl CoA ⇌ CoA + ATP + a straight chain 2,3,4-saturated fatty acid in the intracellular. MNXR64149_i (EC 6.2.1.-), encoded by MetaCyc_GJI7_551_MONOMER or MetaCyc_GJI7_1857_MONOMER.
- H(+) + NADH(2-) + a [pyruvate dehydrogenase E2 protein] N6-lipoyl-L-lysine ⇌ a [pyruvate dehydrogenase E2 protein] N6-dihydrolipoyl-L-lysine + NAD(+) in the intracellular. MNXR24110_i (EC 1.8.1.4), no gene assigned.
- CoA + a [pyruvate dehydrogenase E2 protein] N6-S-acetyldihydrolipoyl-L-lysine ⇌ a [pyruvate dehydrogenase E2 protein] N6-dihydrolipoyl-L-lysine + acetyl-CoA(4-) in the intracellular. MNXR24111_i (EC 2.3.1.12), no gene assigned.
- CoA + chloramphenicol 3-acetate ⇌ acetyl-CoA(4-) + chloramphenicol in the intracellular. Acetyl-CoA:chloramphenicol O3-acetyltransferase (EC 2.3.1.28), encoded by MetaCyc_GJI7_2581_MONOMER. KEGG R03065.
- CoA + β-ketovaleryl-CoA ⇌ acetyl-CoA(4-) + propanoyl-CoA in the intracellular. MNXR62625_i (EC 2.3.1.9), encoded by MetaCyc_GJI7_110_MONOMER or MetaCyc_GJI7_1665_MONOMER.
- CoA + 2-methylacetoacetyl-CoA(4-) ⇌ acetyl-CoA(4-) + propanoyl-CoA in the intracellular. MNXR62028_i (EC 2.3.1.9), encoded by MetaCyc_GJI7_110_MONOMER or MetaCyc_GJI7_1665_MONOMER.
- H(+) + NADH(2-) + propanoyl-CoA ⇌ CoA + NAD(+) + propanal in the intracellular. MNXR62675_i (EC 1.2.1.-), no gene assigned.
- H(+) + NADH(2-) + a trans tetradec-2-enoyl-[acp] ⇌ a myristoyl-[acp] + NAD(+) in the intracellular. MNXR23953_i (EC 1.3.1.9), no gene assigned.
- holo-[acyl-carrier protein] + Kdo2-lipid A(6-) ⇌ (KDO)2-(lauroyl)-lipid IVA + a myristoyl-[acp] in the intracellular. MNXR37201_i (EC 2.3.1.-), encoded by MetaCyc_GJI7_1468_MONOMER.
- H(+) + NADH(2-) + a trans dodec-2-enoyl-[acp] ⇌ a dodecanoyl-[acp] + NAD(+) in the intracellular. MNXR23952_i (EC 1.3.1.9), no gene assigned.
- H(+) + a dodecanoyl-[acp] + malonyl-CoA ⇌ CoA + CO(2) + a 3-oxo-myristoyl-[acp] in the intracellular. MNXR63796_i (EC 2.3.1.41), encoded by MetaCyc_GJI7_1577_MONOMER.
- CO(2) + a 3-oxo-myristoyl-[acp] + holo-[acyl-carrier protein] ⇌ a dodecanoyl-[acp] + a malonyl-[acp] in the intracellular. MNXR37884_i (EC 2.3.1.41), no gene assigned.
- CoA + CO(2) + a 3-oxo-behenoyl-[acp] ⇌ icosanoyl-CoA(4-) + a malonyl-[acp] in the intracellular. MNXR24531_i (EC 2.3.1.41), encoded by MetaCyc_GJI7_1577_MONOMER.
- CO(2) + a 3-oxo-octanoyl-[acp] + holo-[acyl-carrier protein] ⇌ a malonyl-[acp] + a hexanoyl-[acp] in the intracellular. MNXR37881_i (EC 2.3.1.41), no gene assigned.
- a cis,cis-delta7,25-C44:2-[acp] + a malonyl-[acp] ⇌ a cis,cis-delta9,27-3-oxo-C46:2-[acp] + CO(2) + holo-[acyl-carrier protein] in the intracellular. MNXR64069_i (EC 2.3.1.179), encoded by MetaCyc_GJI7_292_MONOMER.
- a cis-docos-3-enoyl-[acp] + a malonyl-[acp] ⇌ a cis-delta5-3-oxo-C24:1-[acp] + CO(2) + holo-[acyl-carrier protein] in the intracellular. MNXR64038_i (EC 2.3.1.41), no gene assigned.
- a cis,cis-delta11,29-3-oxo-C48:2-[acp] + CO(2) + holo-[acyl-carrier protein] ⇌ a cis,cis-delta9,27-C46:2-[acp] + a malonyl-[acp] in the intracellular. MNXR64082_i (EC 2.3.1.179), encoded by MetaCyc_GJI7_292_MONOMER.
- a cis-delta13-C32:1-[acp] + a malonyl-[acp] ⇌ a cis-delta15-3-oxo-C34:1-[acp] + CO(2) + holo-[acyl-carrier protein] in the intracellular. MNXR64047_i (EC 2.3.1.41), no gene assigned.
- a cis-delta11-C30:1-[acp] + a malonyl-[acp] ⇌ a cis-delta13-3-oxo-C32:1-[acp] + CO(2) + holo-[acyl-carrier protein] in the intracellular. MNXR64034_i (EC 2.3.1.41), no gene assigned.
- a malonyl-[acp] + a cis,cis-delta19-37-C56:2-[acp] ⇌ a cis,cis-delta21,39-3-oxo-C58:2-[acp] + CO(2) + holo-[acyl-carrier protein] in the intracellular. MNXR64071_i (EC 2.3.1.179), encoded by MetaCyc_GJI7_292_MONOMER.
- a cis,cis-delta5,17-C36:2-[acp] + a malonyl-[acp] ⇌ a cis,cis-delta7,19-3-oxo-C38:2-[acp] + CO(2) + holo-[acyl-carrier protein] in the intracellular. MNXR64088_i (EC 2.3.1.179), encoded by MetaCyc_GJI7_292_MONOMER.
- a cis-delta5-C24:1-[acp] + a malonyl-[acp] ⇌ a cis-delta7-3-oxo-C26:1-[acp] + CO(2) + holo-[acyl-carrier protein] in the intracellular. MNXR64045_i (EC 2.3.1.41), no gene assigned.
- a cis-delta11-3-oxo-C30:1-[acp] + CO(2) + holo-[acyl-carrier protein] ⇌ a cis-delta9-C28:1-[acp] + a malonyl-[acp] in the intracellular. MNXR64020_i (EC 2.3.1.41), no gene assigned.
- a cis-delta17-C36:1-[acp] + a malonyl-[acp] ⇌ a cis-delta19-3-oxo-C38:1-[acp] + CO(2) + holo-[acyl-carrier protein] in the intracellular. MNXR64009_i (EC 2.3.1.41), no gene assigned.
- a cis,cis-delta5,23-C42:2-[acp] + a malonyl-[acp] ⇌ a cis,cis-delta7,25-3-oxo-C44:2-[acp] + CO(2) + holo-[acyl-carrier protein] in the intracellular. MNXR64048_i (EC 2.3.1.179), encoded by MetaCyc_GJI7_292_MONOMER.
- a cis-delta15-C34:1-[acp] + a malonyl-[acp] ⇌ a cis-delta17-3-oxo-C36:1-[acp] + CO(2) + holo-[acyl-carrier protein] in the intracellular. MNXR64084_i (EC 2.3.1.41), no gene assigned.
- a cis,cis-delta15,27-C46:2-[acp] + a malonyl-[acp] ⇌ a cis,cis-delta17,29-3-oxo-C48:2-[acp] + CO(2) + holo-[acyl-carrier protein] in the intracellular. MNXR64076_i (EC 2.3.1.179), encoded by MetaCyc_GJI7_292_MONOMER.
- a 3-oxo-pimelyl-[acp] methyl ester + CO(2) + holo-[acyl-carrier protein] ⇌ a glutaryl-[acp] methyl ester + a malonyl-[acp] in the intracellular. MNXR37413_i (EC 2.3.1.41), no gene assigned.
- a cis,cis-delta11,29-C48:2-[acp] + a malonyl-[acp] ⇌ a cis,cis-delta13,31-3-oxo-C50:2-[acp] + CO(2) + holo-[acyl-carrier protein] in the intracellular. MNXR64010_i (EC 2.3.1.179), encoded by MetaCyc_GJI7_292_MONOMER.
- CO(2) + an acetoacetyl-[acp] + holo-[acyl-carrier protein] ⇌ acetyl-[acyl-carrier protein] + a malonyl-[acp] in the intracellular. MNXR47463_i (EC 2.3.1.41), encoded by MetaCyc_GJI7_292_MONOMER.
- a cis-Δ3-decenoyl-[acp] + a malonyl-[acp] ⇌ a 3-oxo-cis-Δ5-dodecenoyl-[acp] + CO(2) + holo-[acyl-carrier protein] in the intracellular. MNXR37931_i, encoded by MetaCyc_GJI7_292_MONOMER or MetaCyc_GJI7_1577_MONOMER.
- a cis,cis-delta7,19-C38:2-[acp] + a malonyl-[acp] ⇌ a cis,cis-delta9,21-3-oxo-C40:2-[acp] + CO(2) + holo-[acyl-carrier protein] in the intracellular. MNXR64023_i (EC 2.3.1.179), encoded by MetaCyc_GJI7_292_MONOMER.
- a cis,cis-delta17,35-C54:2-[acp] + a malonyl-[acp] ⇌ a cis,cis-delta19,37-3-oxo-C56:2-[acp] + CO(2) + holo-[acyl-carrier protein] in the intracellular. MNXR64055_i (EC 2.3.1.179), encoded by MetaCyc_GJI7_292_MONOMER.
- a cis,cis-delta17,29-C48:2-[acp] + a malonyl-[acp] ⇌ a cis,cis-delta19,31-3-oxo-C50:2-[acp] + CO(2) + holo-[acyl-carrier protein] in the intracellular. MNXR64087_i (EC 2.3.1.179), encoded by MetaCyc_GJI7_292_MONOMER.
- a cis,cis-delta13,25-C44:2-[acp] + a malonyl-[acp] ⇌ a cis,cis-delta15,27-3-oxo-C46:2-[acp] + CO(2) + holo-[acyl-carrier protein] in the intracellular. MNXR64060_i (EC 2.3.1.179), encoded by MetaCyc_GJI7_292_MONOMER.
- a cis,cis-delta11,23-C42:2-[acp] + a malonyl-[acp] ⇌ a cis,cis-delta13,25-3-oxo-C44:2-[acp] + CO(2) + holo-[acyl-carrier protein] in the intracellular. MNXR64046_i (EC 2.3.1.179), encoded by MetaCyc_GJI7_292_MONOMER.
- a cis,cis-delta3,15-C34:2-[acp] + a malonyl-[acp] ⇌ a cis,cis-delta5,17-3-oxo-C36:2-[acp] + CO(2) + holo-[acyl-carrier protein] in the intracellular. MNXR64030_i (EC 2.3.1.179), encoded by MetaCyc_GJI7_292_MONOMER.
- a cis,cis-delta15,33-C52:2-[acp] + a malonyl-[acp] ⇌ a cis,cis-delta17,35-3-oxo-C54:2-[acp] + CO(2) + holo-[acyl-carrier protein] in the intracellular. MNXR64090_i (EC 2.3.1.179), encoded by MetaCyc_GJI7_292_MONOMER.
- a cis,cis-delta3,21-C40:2-[acp] + a malonyl-[acp] ⇌ a cis,cis-delta5,23-3-oxo-C42:2-[acp] + CO(2) + holo-[acyl-carrier protein] in the intracellular. MNXR64081_i (EC 2.3.1.179), encoded by MetaCyc_GJI7_292_MONOMER.
- a cis,cis-delta11,23-3-oxo-C42:2-[acp] + CO(2) + holo-[acyl-carrier protein] ⇌ a cis,cis-delta9,21-C40:2-[acp] + a malonyl-[acp] in the intracellular. MNXR64070_i (EC 2.3.1.179), encoded by MetaCyc_GJI7_292_MONOMER.
- a cis,cis-delta13,31-C50:2-[acp] + a malonyl-[acp] ⇌ a cis,cis-delta15,33-3-oxo-C52:2-[acp] + CO(2) + holo-[acyl-carrier protein] in the intracellular. MNXR64016_i (EC 2.3.1.179), encoded by MetaCyc_GJI7_292_MONOMER.
- H(+) + holo-[acyl-carrier protein] + malonyl-CoA ⇌ CoA + a malonyl-[acp] in the intracellular. MNXR62017_i (EC 2.3.1.39), encoded by MetaCyc_GJI7_189_MONOMER.
- CoA + CO(2) + an acetoacetyl-[acp] ⇌ acetyl-CoA(4-) + a malonyl-[acp] in the intracellular. MNXR19386_i (EC 2.3.1.180), encoded by MetaCyc_GJI7_1475_MONOMER or MetaCyc_GJI7_1660_MONOMER.
- a 3-oxo-glutaryl-[acp] methyl ester + CoA + CO(2) ⇌ a malonyl-[acp] + malonyl-CoA methyl ester in the intracellular. MNXR62388_i (EC 2.3.1.180), encoded by MetaCyc_GJI7_1475_MONOMER or MetaCyc_GJI7_1660_MONOMER.
- CoA + acetoacetyl-CoA ⇌ 2 acetyl-CoA(4-) in the intracellular. MNXR61851_i (EC 2.3.1.9), encoded by MetaCyc_GJI7_110_MONOMER or MetaCyc_GJI7_1665_MONOMER.
- H(+) + CoA + N(6')-acetylkanamycin B(4+) ⇌ acetyl-CoA(4-) + kanamycin B(5+) in the intracellular. Acetyl-CoA:kanamycin-B N6'-acetyltransferase (EC 2.3.1.82), encoded by MetaCyc_GJI7_704_MONOMER. KEGG R01889.
- CoA + 1-O-acetylmaltose ⇌ acetyl-CoA(4-) + beta-maltose in the intracellular. MNXR37180_i (EC 2.3.1.79), encoded by MetaCyc_GJI7_648_MONOMER.
- starch + H2O ⇌ glucose + beta-maltose in the intracellular. MNXR61672_i (EC 3.2.1.1), encoded by MetaCyc_GJI7_1138_MONOMER.
- starch + H2O ⇌ D-glucopyranose + linear maltodextrin + beta-maltose in the intracellular. MNXR62565_i (EC 3.2.1.-), encoded by MetaCyc_GJI7_1138_MONOMER.
- H2O + glycogen ⇌ linear maltodextrin in the intracellular. MNXR63227_i (EC 3.2.1.68), no gene assigned.
- linear maltodextrin ⇌ a maltooligosyl-trehalose in the intracellular. MNXR61837_i (EC 5.4.99.15), no gene assigned.
- alpha,alpha-trehalose + linear maltodextrin ⇌ a maltooligosyl-trehalose in the intracellular. MNXR61690_i (EC 3.2.1.141), encoded by MetaCyc_GJI7_1138_MONOMER.
- linear maltodextrin + phosphate ⇌ linear maltodextrin + alpha-D-glucose 1-phosphate(2-) in the intracellular. 1,4-alpha-D-Glucan:orthophosphate alpha-D-glucosyltransferase (EC 2.4.1.1), encoded by MetaCyc_GJI7_2388_MONOMER. KEGG R01821, R06050.
- limit dextrin + alpha-D-glucose 1-phosphate(2-) ⇌ glycogen + phosphate in the intracellular. MNXR61973_i (EC 2.4.1.1), encoded by MetaCyc_GJI7_2388_MONOMER.
- alpha-maltotetraose + alpha-D-glucose 1-phosphate(2-) ⇌ glycogen + phosphate in the intracellular. MNXR37145_i (EC 2.4.1.1), encoded by MetaCyc_GJI7_2388_MONOMER.
- alpha-D-glucose ⇌ glycogen in the intracellular. MNXR61970_i (EC 2.4.1.18), encoded by MetaCyc_GJI7_2286_MONOMER.
- a linear malto-oligosaccharide + phosphate ⇌ a linear malto-oligosaccharide + alpha-D-glucose 1-phosphate(2-) in the intracellular. MNXR37560_i (EC 2.4.1.1), encoded by MetaCyc_GJI7_2388_MONOMER.
- alpha-maltotriose + alpha-D-glucose 1-phosphate(2-) ⇌ alpha-maltotetraose + phosphate in the intracellular. MNXR39737_i (EC 2.4.1.1), encoded by MetaCyc_GJI7_2388_MONOMER.
- H2O + limit dextrin ⇌ alpha-maltotetraose + a debranched limit dextrin in the intracellular. MNXR63884_i (EC 3.2.1.33), no gene assigned.
- alpha-D-glucose 1-phosphate(2-) ⇌ a debranched limit dextrin + phosphate in the intracellular. MNXR37839_i (EC 2.4.1.1), encoded by MetaCyc_GJI7_2388_MONOMER.
- beta-D-glucose + a debranched limit dextrin ⇌ a limit dextrin with short branches + H2O in the intracellular. MNXR19762_i (EC 3.2.1.33), no gene assigned.
- limit dextrin ⇌ a limit dextrin with short branches in the intracellular. MNXR63669_i (EC 2.4.1.25), encoded by MetaCyc_GJI7_1138_MONOMER.
- beta-D-glucose + alpha-maltotetraose ⇌ alpha-maltotriose + beta-maltose in the intracellular. MNXR39730_i (EC 2.4.1.25), no gene assigned.
- H2O + alpha-maltotriose ⇌ beta-maltose + alpha-D-glucose in the intracellular. MNXR39720_i (EC 3.2.1.20), no gene assigned.
- H2O + alpha-D-glucose ⇌ alpha-maltohexaose + alpha-D-glucose in the intracellular. MNXR61734_i (EC 3.2.1.1, 3.2.1.98), encoded by MetaCyc_GJI7_1138_MONOMER.
- H2O + alpha-D-glucose ⇌ alpha-maltopentaose + alpha-D-glucose in the intracellular. MNXR61869_i (EC 3.2.1.1), encoded by MetaCyc_GJI7_1138_MONOMER.
- phosphate + alpha-D-glucose ⇌ alpha-D-glucose 1-phosphate(2-) + alpha-D-glucose in the intracellular. MNXR63885_i (EC 2.4.1.1), encoded by MetaCyc_GJI7_2388_MONOMER.
- H2O + nigerose ⇌ 2 alpha-D-glucose in the intracellular. MNXR14470_i (EC 3.2.1.-, 3.2.1.20, 3.2.1.3), encoded by MetaCyc_GJI7_1136_MONOMER or MetaCyc_GJI7_1841_MONOMER.